Threonine and Lysine Metabolism in Corynebacterium glutamicum ATCC 13032
Subsystem of iCW773-gai (maozhitao/AutoEnzModel), a genome-scale metabolic model of Corynebacterium glutamicum ATCC 13032. It holds 13 reactions and 15 genes.

1. succinyldiaminopimelate transaminase (SDPTA), EC 2.6.1.17
   2-Oxoglutarate + N-Succinyl-LL-2,6-diaminoheptanedioate <-> L-Glutamate + N-Succinyl-2-L-amino-6-oxoheptanedioate  (cytoplasm)
   Genes: cg0931

2. succinyl-diaminopimelate desuccinylase (SDPDS), EC 3.5.1.18
   H2O + N-Succinyl-LL-2,6-diaminoheptanedioate -> Succinate + LL-2,6-Diaminoheptanedioate  (cytoplasm)
   Genes: cg1260

3. diaminopimelate epimerase (DAPE), EC 5.1.1.7
   LL-2,6-Diaminoheptanedioate <-> meso-2,6-Diaminoheptanedioate  (cytoplasm)
   Genes: cg2129

4. diaminopimelate decarboxylase (DAPDC), EC 4.1.1.20
   H+ + meso-2,6-Diaminoheptanedioate -> CO2 + L-Lysine  (cytoplasm)
   Genes: cg1334 and cg2343

5. homoserine dehydrogenase (NADPH) (HSDy), EC 1.1.1.3
   Nicotinamide adenine dinucleotide phosphate + L-Homoserine <-> H+ + Nicotinamide adenine dinucleotide phosphate - reduced + L-Aspartate 4-semialdehyde  (cytoplasm)
   Genes: cg1337

6. aspartate-semialdehyde dehydrogenase (ASAD), EC 1.2.1.11
   Phosphate + Nicotinamide adenine dinucleotide phosphate + L-Aspartate 4-semialdehyde <-> H+ + Nicotinamide adenine dinucleotide phosphate - reduced + 4-Phospho-L-aspartate  (cytoplasm)
   Genes: cg0307

7. aspartokinase (ASPK), EC 2.7.2.4
   ATP + L-Aspartate <-> ADP + 4-Phospho-L-aspartate  (cytoplasm)
   Genes: cg0306

8. dihydrodipicolinate synthase (DHDPS), EC 4.2.1.52
   Pyruvate + L-Aspartate 4-semialdehyde -> H+ + 2 H2O + 2,3-Dihydrodipicolinate  (cytoplasm)
   Genes: cg2161

9. dihydrodipicolinate reductase (NADPH) (DHDPRy), EC 1.3.1.26
   H+ + Nicotinamide adenine dinucleotide phosphate - reduced + 2,3-Dihydrodipicolinate -> Nicotinamide adenine dinucleotide phosphate + 2,3,4,5-Tetrahydrodipicolinate  (cytoplasm)
   Genes: cg2163

10. tetrahydrodipicolinate succinylase (THDPS), EC 2.3.1.117
   H2O + 2,3,4,5-Tetrahydrodipicolinate + Succinyl-CoA -> Coenzyme A + N-Succinyl-2-L-amino-6-oxoheptanedioate  (cytoplasm)
   Genes: cg1256 and cg1259

11. diaminopimelate dehydrogenase (DAPDH), EC 1.4.1.16
   2 H+ + Ammonium + Nicotinamide adenine dinucleotide phosphate - reduced + 2,3,4,5-Tetrahydrodipicolinate -> Nicotinamide adenine dinucleotide phosphate + meso-2,6-Diaminoheptanedioate  (cytoplasm)
   Genes: cg2900

12. homoserine kinase (HSK), EC 2.7.1.39
   ATP + L-Homoserine -> H+ + ADP + O-Phospho-L-homoserine  (cytoplasm)
   Genes: cg1337 and cg1338

13. threonine synthase (THRS), EC 4.2.3.1
   H2O + O-Phospho-L-homoserine -> Phosphate + L-Threonine  (cytoplasm)
   Genes: cg2437